One subsystem of EMBL GEMs Butyricicoccus pullicaecorum 1 2, a genome-scale metabolic model of Butyricicoccus pullicaecorum 1 2: 11 reactions and 12 genes.
The model file names no subsystems; reactions are grouped by the subsystem or pathway that their identifiers have in BiGG, VMH, KEGG or MetaCyc, so a group may be only a fragment of its pathway.

1. Homoserine O trans acetylase, EC 2.3.1.31
   Acetyl-CoA + L-Homoserine ⇌ CoA + O Acetyl L homoserine  (cytosol)
   Genes: WP_016146315.1 or WP_016148741.1

2. O acetylhomoserine  thiol  lyase, EC 2.5.1.49
   Hydrogen sulfide + O Acetyl L homoserine → Acetate + H+ + L-Homocysteine  (cytosol)
   Genes: WP_016148377.1 or WP_016148741.1

3. Adenosylhomocysteinase, EC 3.3.1.1
   S-Adenosyl-L-homocysteine + H2O ⇌ Adenosine + L-Homocysteine  (cytosol)

4. Homocysteine S-methyltransferase, EC 2.1.1.10
   S-Adenosyl-L-methionine + L-Homocysteine → S-Adenosyl-L-homocysteine + H+ + L-Methionine  (cytosol)
   Genes: WP_016147987.1

5. S-adenosylhomocysteine nucleosidase, EC 3.2.2.9
   S-Adenosyl-L-homocysteine + H2O → Adenine + S-Ribosyl-L-homocysteine  (cytosol)
   Genes: WP_040332933.1 or WP_078689130.1 or WP_078689179.1

6. S-ribosylhomocysteine cleavage enzyme, EC 4.4.1.21
   S-Ribosyl-L-homocysteine → 4,5-dihydroxy-2,3-pentanedione + L-Homocysteine  (cytosol)
   Genes: B5F17_RS12430 [WP_016147980_1]

7. 4,5-dihydroxy-2,3-pentanedione cyclization (spontaneous)
   4,5-dihydroxy-2,3-pentanedione → H2O + 4-hydroxy-5-methyl-3(2H)-furanone  (cytosol)
   Genes: none (spontaneous)

8. Methionine synthase, EC 2.1.1.13
   5-Methyltetrahydrofolate + L-Homocysteine → H+ + L-Methionine + 5,6,7,8-Tetrahydrofolate  (cytosol)
   Genes: WP_016147988.1 or WP_016147989.1

9. Methionine adenosyltransferase, EC 2.5.1.6
   ATP + H2O + L-Methionine → S-Adenosyl-L-methionine + Phosphate + Diphosphate  (cytosol)
   Genes: WP_016146497.1 or WP_016146694.1

10. Homoserine O-succinyltransferase, EC 2.3.1.46
   L-Homoserine + Succinyl-CoA → CoA + O-Succinyl-L-homoserine  (cytosol)
   Genes: WP_016146315.1

11. O-succinylhomoserine lyase (H2S), EC 2.5.1.48
   Hydrogen sulfide + O-Succinyl-L-homoserine → H+ + L-Homocysteine + Succinate  (cytosol)
   Genes: WP_016148741.1

Subsystem: Methionine Metabolism